Glycine, serine, alanine, and threonine metabolism in Helicobacter pylori Hp H 42
Subsystem of AGORA2 Helicobacter pylori Hp H 42, a genome-scale metabolic model of Helicobacter pylori Hp H 42, version 2.01. It holds 15 reactions and 17 genes.
Reactions are grouped by the subsystem they have in other AGORA2 strains.

1. O3-acetyl-L-serine:pyrazole 1-(2-amino-2-carboxyethyl)transferase (ALSPT)
   O-Acetyl-L-serine + Pyrazole ⇌ Acetate + beta-Pyrazol-1-ylalanine + proton  (cytoplasm)
   Genes: WP_000858337.1

2. L-2-amino-3-oxobutanoate decarboxylation (spontaneous) (AOBUTDs), EC 1.1.1.381
   L-2-amino-3-oxobutanoic acid + proton → ammonioacetone + Carbon dioxide  (cytoplasm)
   Genes: AYS20_RS03180 or WP_000690600.1
   MetaNetX MNXR68366

3. aspartate kinase, irreversible (ASPKi)
   L-aspartate + ATP → 4-Phospho-L-aspartate + ADP  (cytoplasm)
   Genes: 992047.3.1343.peg

4. aspartate-semialdehyde dehydrogenase (ASAD), EC 1.2.1.11
   L-Aspartate 4-semialdehyde + Nicotinamide adenine dinucleotide phosphate + hydrogenphosphate ⇌ 4-Phospho-L-aspartate + proton + Nicotinamide adenine dinucleotide phosphate - reduced  (cytoplasm)
   Genes: 992047.3.1307_2.peg
   MetaNetX MNXR832

5. choline dehydrogenase (CHOLD), EC 1.1.1.-, 1.1.1.1
   Choline + Nicotinamide adenine dinucleotide → betaine aldehyde + proton + Nicotinamide adenine dinucleotide - reduced  (cytoplasm)
   Genes: AYS20_RS03580 or AYS20_RS07195
   Rhea 33054; KEGG R08557; MetaNetX MNXR96697

6. homoserine dehydrogenase (NADH) (HSDx), EC 1.1.1.3
   L-homoserine + Nicotinamide adenine dinucleotide ⇌ L-Aspartate 4-semialdehyde + proton + Nicotinamide adenine dinucleotide - reduced  (cytoplasm)
   Genes: 992047.3.938.peg
   MetaNetX MNXR3044

7. homoserine dehydrogenase (NADPH) (HSDy), EC 1.1.1.3
   L-homoserine + Nicotinamide adenine dinucleotide phosphate ⇌ L-Aspartate 4-semialdehyde + proton + Nicotinamide adenine dinucleotide phosphate - reduced  (cytoplasm)
   Genes: 992047.3.938.peg
   MetaNetX MNXR3045

8. homoserine kinase (HSK), EC 2.7.1.39
   ATP + L-homoserine → ADP + proton + O-phosphonato-L-homoserine(2-)  (cytoplasm)
   Genes: 992047.3.433_6.peg
   Rhea 13988; KEGG R01771; MetaNetX MNXR100737

9. Threonine Synthase (THRS), EC 4.2.3.1
   Water + O-phosphonato-L-homoserine(2-) → hydrogenphosphate + L-threonine  (cytoplasm)
   Genes: 992047.3.132.peg
   KEGG R01466; MetaNetX MNXR104846

10. O-carbamoyl-L-serine ammonia-lyase (decarboxylating; pyruvate-forming) (OCSERAL)
   Water + proton + O-Carbamoyl-L-serine ⇌ Carbon dioxide + 2 Ammonium + Pyruvate  (cytoplasm)
   Genes: WP_000146010.1

11. 3-Phospho-D-glycerateNAD+ 2-oxidoreductase (PGCDr), EC 1.1.1.95
   3-Phospho-D-glycerate + Nicotinamide adenine dinucleotide ⇌ 3-phosphonatooxypyruvate(3-) + proton + Nicotinamide adenine dinucleotide - reduced  (cytoplasm)
   Genes: 992047.3.130.peg or 992047.3.795.peg
   MetaNetX MNXR4184

12. Phosphoserine Transaminase (PSERT), EC 2.6.1.52
   3-phosphonatooxypyruvate(3-) + L-glutamate → 2-Oxoglutarate + O-Phospho-L-serine  (cytoplasm)
   Genes: 992047.3.841_2.peg
   Rhea 14332; KEGG R04173; MetaNetX MNXR103225

13. Phosphoserine Phosphatase (L-Serine) (PSP_L), EC 3.1.3.3
   Water + O-Phospho-L-serine → hydrogenphosphate + L-serine  (cytoplasm)
   Genes: 992047.3.674_4.peg
   Rhea 21211; KEGG R00582; MetaNetX MNXR103260

14. L-Serine hydro-lyase (adding homocysteine) (CYSTS2)
   Hydrogen sulfide + L-serine → L-cysteine + Water  (cytoplasm)
   Genes: AYS20_RS00675
   MetaNetX MNXR35532

15. Glycine Hydroxymethyltransferase, Reversible (GHMT2r), EC 2.1.2.1
   L-serine + 5,6,7,8-Tetrahydrofolate ⇌ Glycine + Water + 5,10-Methylenetetrahydrofolate  (cytoplasm)
   Genes: 992047.3.217.peg
   Rhea 15484; KEGG R00945; MetaNetX MNXR100142

Genes: WP_000858337.1, AYS20_RS03180, WP_000690600.1, 992047.3.1307_2.peg, 992047.3.1343.peg, AYS20_RS03580, AYS20_RS07195, AYS20_RS00675, 992047.3.217.peg, 992047.3.938.peg, 992047.3.433_6.peg, WP_000146010.1, 992047.3.130.peg, 992047.3.795.peg, 992047.3.841_2.peg, 992047.3.674_4.peg, 992047.3.132.peg